Pathway: 2-Oxocarboxylic acid metabolism - Oenococcus oeni
KEGG pathway ooe01210
Organism: Oenococcus oeni (Prokaryotes > Bacteria > Bacilli > Oenococcus)
Derived from the reference map by orthology, which does not show that the pathway is active here.
Class: Pathway map

## Leucine biosynthesis, 2-oxoisovalerate => 2-oxoisocaproate (module M00432, partly present)
Step 1: 3-Methyl-2-oxobutanoic acid + Acetyl-CoA => alpha-Isopropylmalate. alpha-Isopropylmalate + CoA <=> Acetyl-CoA + 3-Methyl-2-oxobutanoic acid + H2O (R01213, EC 2.3.3.13). Catalysed by 2-isopropylmalate synthase: OEOE_1723.
Step 2: alpha-Isopropylmalate => (2R,3S)-3-Isopropylmalate. alpha-Isopropylmalate <=> 2-Isopropylmaleate + H2O (R03968, EC 4.2.1.33). Catalysed by 3-isopropylmalate/(R)-2-methylmalate dehydratase large subunit: OEOE_1725; 3-isopropylmalate/(R)-2-methylmalate dehydratase small subunit: OEOE_1726. Then: (2R,3S)-3-Isopropylmalate <=> 2-Isopropylmaleate + H2O (R04001, EC 4.2.1.33). Catalysed by 3-isopropylmalate/(R)-2-methylmalate dehydratase large subunit: OEOE_1725; 3-isopropylmalate/(R)-2-methylmalate dehydratase small subunit: OEOE_1726.
Step 3: (2R,3S)-3-Isopropylmalate => 4-Methyl-2-oxopentanoate. Reaction R04426 then R01652. No gene is listed for this step.

## Further reactions
  Pyruvate => (S)-2-Acetolactate. (S)-2-Acetolactate + CO2 <=> 2 Pyruvate (R00226, EC 2.2.1.6). Catalysed by acetolactate synthase I/II/III large subunit: OEOE_1703, OEOE_1763.
  3-Methyl-2-oxobutanoic acid <=> L-Valine. L-Valine + 2-Oxoglutarate <=> 3-Methyl-2-oxobutanoic acid + L-Glutamate (R01214, EC 2.6.1.42). Catalysed by branched-chain amino acid aminotransferase: OEOE_1296.
  2-Oxobutanoate => (S)-2-Aceto-2-hydroxybutanoate. Pyruvate + 2-Oxobutanoate <=> (S)-2-Aceto-2-hydroxybutanoate + CO2 (R08648, EC 2.2.1.6). Catalysed by acetolactate synthase I/II/III large subunit: OEOE_1703, OEOE_1763.
  (S)-3-Methyl-2-oxopentanoic acid <=> L-Isoleucine. L-Isoleucine + 2-Oxoglutarate <=> (S)-3-Methyl-2-oxopentanoic acid + L-Glutamate (R02199, EC 2.6.1.42). Catalysed by branched-chain amino acid aminotransferase: OEOE_1296.
  (R)-2-Methylmalate => 2-Methylmaleate. (R)-2-Methylmalate <=> 2-Methylmaleate + H2O (R03896, EC 4.2.1.35). Catalysed by 3-isopropylmalate/(R)-2-methylmalate dehydratase large subunit: OEOE_1725; 3-isopropylmalate/(R)-2-methylmalate dehydratase small subunit: OEOE_1726.
  2-Methylmaleate => D-erythro-3-Methylmalate. 2-Methylmaleate + H2O <=> D-erythro-3-Methylmalate (R03898, EC 4.2.1.35). Catalysed by 3-isopropylmalate/(R)-2-methylmalate dehydratase large subunit: OEOE_1725; 3-isopropylmalate/(R)-2-methylmalate dehydratase small subunit: OEOE_1726.
  L-Aspartate => 4-Phospho-L-aspartate. ATP + L-Aspartate <=> ADP + 4-Phospho-L-aspartate (R00480, EC 2.7.2.4). Catalysed by aspartate kinase: OEOE_1544.
  4-Phospho-L-aspartate => L-Aspartate 4-semialdehyde. L-Aspartate 4-semialdehyde + Orthophosphate + NADP+ <=> 4-Phospho-L-aspartate + NADPH + H+ (R02291, EC 1.2.1.11). Catalysed by aspartate-semialdehyde dehydrogenase: OEOE_0776.
  2-Oxoglutarate => Succinyl-CoA. 2-Oxoglutarate + CoA + NAD+ <=> Succinyl-CoA + CO2 + NADH + H+ (R08549, EC 1.2.1.105). Catalysed by dihydrolipoyl dehydrogenase: OEOE_0331.
  2-Oxoadipate => Glutaryl-CoA. 2-Oxoadipate + CoA + NAD+ <=> Glutaryl-CoA + CO2 + NADH + H+ (R01933, EC 1.2.1.-). Catalysed by dihydrolipoyl dehydrogenase: OEOE_0331.
  2-Oxoadipate <=> L-2-Aminoadipate. L-2-Aminoadipate + 2-Oxoglutarate <=> 2-Oxoadipate + L-Glutamate (R01939, EC 2.6.1.39). Catalysed by 2-aminoadipate transaminase: OEOE_0411.
  Pyruvate => Acetyl-CoA. Pyruvate + CoA + NAD+ <=> Acetyl-CoA + CO2 + NADH + H+ (R00209, EC 1.2.1.104). Catalysed by pyruvate dehydrogenase E1 component subunit alpha: OEOE_0328; pyruvate dehydrogenase E1 component subunit beta: OEOE_0329; dihydrolipoyl dehydrogenase: OEOE_0331; pyruvate dehydrogenase E2 component (dihydrolipoyllysine-residue acetyltransferase): OEOE_0330.
  (S)-2-Acetolactate => (R)-Acetoin. (S)-2-Acetolactate <=> (R)-Acetoin + CO2 (R02948, EC 4.1.1.5). Catalysed by acetolactate decarboxylase: OEOE_1704.
  3-Methyl-2-oxobutanoic acid => 2-Methylpropanoyl-CoA. 3-Methyl-2-oxobutanoic acid + CoA + NAD+ <=> 2-Methylpropanoyl-CoA + CO2 + NADH + H+ (R01210, EC 1.2.1.25). Catalysed by dihydrolipoyl dehydrogenase: OEOE_0331.
  2-Oxobutanoate <=> (S)-2-Aminobutanoate. (S)-2-Aminobutanoate + 2-Oxoglutarate <=> 2-Oxobutanoate + L-Glutamate (R10991, EC 2.6.1.42). Catalysed by branched-chain amino acid aminotransferase: OEOE_1296.
  (S)-3-Methyl-2-oxopentanoic acid => (S)-2-Methylbutanoyl-CoA. (S)-3-Methyl-2-oxopentanoic acid + CoA + NAD+ <=> (S)-2-Methylbutanoyl-CoA + CO2 + NADH + H+ (R03171, EC 1.2.1.25). Catalysed by dihydrolipoyl dehydrogenase: OEOE_0331.
  alpha-Isopropylmalate => (2R,3S)-3-Isopropylmalate. (2R,3S)-3-Isopropylmalate <=> alpha-Isopropylmalate (R10170, EC 4.2.1.33). Catalysed by 3-isopropylmalate/(R)-2-methylmalate dehydratase large subunit: OEOE_1725; 3-isopropylmalate/(R)-2-methylmalate dehydratase small subunit: OEOE_1726.
  4-Methyl-2-oxopentanoate <=> L-Leucine. L-Leucine + 2-Oxoglutarate <=> 4-Methyl-2-oxopentanoate + L-Glutamate (R01090, EC 2.6.1.42). Catalysed by branched-chain amino acid aminotransferase: OEOE_1296.
  4-Methyl-2-oxopentanoate => 3-Methylbutanoyl-CoA. 4-Methyl-2-oxopentanoate + CoA + NAD+ <=> 3-Methylbutanoyl-CoA + CO2 + NADH + H+ (R01651, EC 1.2.1.25). Catalysed by dihydrolipoyl dehydrogenase: OEOE_0331.
  L-Alanine <=> Pyruvate. L-Alanine + Glyoxylate <=> Pyruvate + Glycine (R00369, EC 2.6.1.-). Catalysed by 2-aminoadipate transaminase: OEOE_0411.
  2-(2'-Methylthio)ethylmalic acid <=> 3-(2'-Methylthio)ethylmalic acid (R08620, EC 4.2.1.170). Catalysed by 3-isopropylmalate/(R)-2-methylmalate dehydratase large subunit: OEOE_1725.
  Links 2-Oxo-5-methylthiopentanoic acid and Homomethionine. 2-Oxo-5-methylthiopentanoic acid + L-Amino acid <=> Homomethionine + 2-Oxo acid (R08622, EC 2.6.1.-). Catalysed by branched-chain amino acid aminotransferase: OEOE_1296.
  2-(3'-Methylthio)propylmalic acid <=> 3-(3'-Methylthio)propylmalic acid (R08624, EC 4.2.1.170). Catalysed by 3-isopropylmalate/(R)-2-methylmalate dehydratase large subunit: OEOE_1725.
  Links 2-Oxo-6-methylthiohexanoic acid and Dihomomethionine. 2-Oxo-6-methylthiohexanoic acid + L-Amino acid <=> Dihomomethionine + 2-Oxo acid (R08626, EC 2.6.1.-). Catalysed by branched-chain amino acid aminotransferase: OEOE_1296.
  2-(4'-Methylthio)butylmalic acid <=> 3-(4'-Methylthio)butylmalic acid (R08628, EC 4.2.1.170). Catalysed by 3-isopropylmalate/(R)-2-methylmalate dehydratase large subunit: OEOE_1725.
  2-(5'-Methylthio)pentylmalic acid <=> 3-(5'-Methylthio)pentylmalic acid (R08634, EC 4.2.1.170). Catalysed by 3-isopropylmalate/(R)-2-methylmalate dehydratase large subunit: OEOE_1725.
  2-(6'-Methylthio)hexylmalic acid <=> 3-(6'-Methylthio)hexylmalic acid (R08641, EC 4.2.1.170). Catalysed by 3-isopropylmalate/(R)-2-methylmalate dehydratase large subunit: OEOE_1725.
  2-(7'-Methylthio)heptylmalic acid <=> 3-(7'-Methylthio)heptylmalic acid (R08645, EC 4.2.1.170). Catalysed by 3-isopropylmalate/(R)-2-methylmalate dehydratase large subunit: OEOE_1725.

## Modules complete in this genome
  Pyruvate oxidation, pyruvate => acetyl-CoA (M00307)
